161879.0 (lanl/friendlyNets): Histidine metabolism
Organism: Corynebacterium kroppenstedtii
9 reactions and 11 genes.
The model file names no subsystems; reactions are grouped by the subsystem or pathway that their identifiers have in BiGG, VMH, KEGG or MetaCyc, so a group may be only a fragment of its pathway.

1. 5-Amino-2-oxopentanoate:2-oxoglutarate aminotransferase, EC 2.6.1.9
   L-histidinol-phosphate + 2-Oxoglutarate <-> imidazole acetol-phosphate + L-Glutamate  (cytosol)
   Genes: QRQ65362.1 and QRQ64788.1

2. 1-(5-phospho-D-ribosyl)-ATP:diphosphate phospho-alpha-D-ribosyl-transferase, EC 2.4.2.17
   ATP + PRPP -> Phosphoribosyl-ATP + PPi + H+  (cytosol)
   Genes: QRQ64685.1

3. Phosphoribosyl-ATP pyrophosphohydrolase, EC 3.6.1.31
   H2O + Phosphoribosyl-ATP -> Phosphoribosyl-AMP + PPi + 2 H+  (cytosol)
   Genes: QRQ64684.1

4. L-Histidinol-phosphate phosphohydrolase, EC 3.1.3.15
   H2O + L-histidinol-phosphate -> L-Histidinol + Phosphate  (cytosol)
   Genes: QRQ66016.1 or QRQ64785.1

5. L-Histidinol:NAD+ oxidoreductase, EC 1.1.1.23
   NAD + L-Histidinol <-> L-Histidinal + NADH + H+  (cytosol)
   Genes: QRQ64789.1

6. L-Histidinal:NAD+ oxidoreductase, EC 1.1.1.23
   H2O + NAD + L-Histidinal -> L-Histidine + NADH + 2 H+  (cytosol)
   Genes: QRQ64789.1

7. N-(5'-Phospho-D-ribosylformimino)-5-amino-1- (5''-phospho-D-ribosyl)-4-imidazolecarboxamide ketol-isomerase, EC 5.3.1.16
   phosphoribosylformiminoaicar-phosphate + H+ <-> phosphoribulosylformimino-AICAR-phosphate  (cytosol)
   Genes: QRQ64786.1

8. Imidazole-glycerol-3-phosphate synthase, EC 2.4.2.-, 4.1.3.-, 4.3.2.10
   L-Glutamine + phosphoribulosylformimino-AICAR-phosphate -> D-erythro-imidazol-glycerol-phosphate + L-Glutamate + 2 H+ + AICAR  (cytosol)
   Genes: QRQ64784.1 or QRQ64787.1

9. D-erythro-1-(Imidazol-4-yl)glycerol 3-phosphate hydro-lyase, EC 4.2.1.19
   D-erythro-imidazol-glycerol-phosphate -> H2O + imidazole acetol-phosphate  (cytosol)
   Genes: QRQ66122.1

Genes: QRQ65362.1, QRQ64788.1, QRQ64685.1, QRQ66016.1, QRQ64785.1, QRQ64789.1, QRQ64786.1, QRQ64784.1, QRQ64787.1, QRQ64684.1, QRQ66122.1